Model Exported from COBRA Toolbox (emilpaulitz/PCM): MetaCyc:vitamin E biosynthesis (tocotrienols)
Organism: an organism or community that the file does not name
6 reactions and 3 genes.

1. geranylgeranyl-diphosphate:homogentisate geranylgeranyltransferase (R10708), EC 2.5.1.116
   Geranylgeranyl_diphosphate + Homogentisate => CO2, carbon dioxide + Diphosphate, Pyrophosphate + 6-Geranylgeranyl-2-methylbenzene-1,4-diol  (chloroplast)
   Note: Imported from aragem model, gpr from Uniprot

2. S-adenosyl-L-methionine:6-geranylgeranyl-2-methylbenzene-1,4-diol C3-methyltransferase (R10710), EC 2.1.1.295
   S-Adenosylmethionine + 6-Geranylgeranyl-2-methylbenzene-1,4-diol <=> Adenosylhomocysteine + H+, proton + 6-Geranylgeranyl-2,3-dimethylbenzene-1,4-diol  (chloroplast)
   Genes: At3g63410

3. S-adenosyl-L-methionine:gamma-tocotrienol 5-O-methyltransferase (R10491), EC 2.1.1.95
   S-Adenosylmethionine + gamma-Tocotrienol <=> Adenosylhomocysteine + H+, proton + alpha-Tocotrienol  (chloroplast)
   Genes: At1g64970

4. S-adenosyl-L-methionine:delta-tocotrienol 5-O-methyltransferase (R10492), EC 2.1.1.95
   S-Adenosylmethionine + delta-Tocotrienol <=> Adenosylhomocysteine + H+, proton + beta-Tocotrienol  (chloroplast)
   Genes: At1g64970

5. gamma-tocotrienol lyase (decyclizing) (R10624), EC 5.5.1.24
   gamma-Tocotrienol <=> 6-Geranylgeranyl-2,3-dimethylbenzene-1,4-diol  (chloroplast)
   Genes: At4g32770

6. delta-tocotrienol lyase (decyclizing) (R10623), EC 5.5.1.24
   delta-Tocotrienol <=> 6-Geranylgeranyl-2-methylbenzene-1,4-diol  (chloroplast)
   Genes: At4g32770

Genes: At3g63410, At4g32770, At1g64970